Cardiolipin Biosynthesis CL(15:0/a-15:0/16:0/i-22:0) (SMP0662852)

Organism: Rattus norvegicus
Category: Metabolite Pathway / Metabolic
Propagated by homology from SMP0222338

Description:
Cardiolipin (CL) is an important component of the inner mitochondrial membrane where it constitutes about 20% of the total lipid composition. It is essential for the optimal function of numerous enzymes that are involved in mitochondrial energy metabolism (Wikipedia). Cardiolipin biosynthesis occurs mainly in the mitochondria, but there also exists an alternative synthesis route for CDP-diacylglycerol that takes place in the endoplasmic reticulum. This second route may supplement this pathway. All membrane-localized enzymes are coloured dark green in the image. First, dihydroxyacetone phosphate (or glycerone phosphate) from glycolysis is used by the cytosolic enzyme glycerol-3-phosphate dehydrogenase [NAD(+)] to synthesize sn-glycerol 3-phosphate. Second, the mitochondrial outer membrane enzyme glycerol-3-phosphate acyltransferase esterifies an acyl-group to the sn-1 position of sn-glycerol 3-phosphate to form 1-acyl-sn-glycerol 3-phosphate (lysophosphatidic acid or LPA). Third, the enzyme 1-acyl-sn-glycerol-3-phosphate acyltransferase converts LPA into phosphatidic acid (PA or 1,2-diacyl-sn-glycerol 3-phosphate) by esterifying an acyl-group to the sn-2 position of the glycerol backbone. PA is then transferred to the inner mitochondrial membrane to continue cardiolipin synthesis. Fourth, magnesium-dependent phosphatidate cytidylyltransferase catalyzes the conversion of PA into CDP-diacylglycerol. Fifth, CDP-diacylglycerol--glycerol-3-phosphate 3-phosphatidyltransferase synthesizes phosphatidylglycerophosphate (PGP). Sixth, phosphatidylglycerophosphatase and protein-tyrosine phosphatase dephosphorylates PGP to form phosphatidylglycerol (PG). Last, cardiolipin synthase catalyzes the synthesis of cardiolipin by transferring a phosphatidyl group from a second CDP-diacylglycerol to PG. It requires a divalent metal cation cofactor.

References:
PMID 15057822, PMID 22673903, PMID 15489334, PMID 15632090